One subsystem of 1199191.3 (emmamglass/PATHGENN), a genome-scale metabolic model of Legionella pneumophila subsp. pneumophila str. Thunder Bay: 3 reactions and 3 genes.
The model file names no subsystems; reactions are grouped by the subsystem or pathway that their identifiers have in BiGG, VMH, KEGG or MetaCyc, so a group may be only a fragment of its pathway.
Identifiers like aei:AOY20_13440 are KEGG genes, often of other species, which seem to stand in for this genome's matching genes.

1. Succinyl-CoA:citramalate CoA-transferase, EC 2.8.3.7
   Succinyl-CoA + S-Citramalate <-> L-Citramalyl-CoA + Succinate  (cytosol)
   Genes: aei:AOY20_13440

2. Succinyl-CoA:citramalate CoA-transferase, EC 2.8.3.20, 2.8.3.7
   Itaconate + Succinyl-CoA <-> Itaconyl-CoA + Succinate  (cytosol)
   Genes: aei:AOY20_13440

3. Itaconate--CoA ligase (ADP-forming), EC 6.2.1.5
   ATP + CoA + Itaconate <-> ADP + Phosphate + Itaconyl-CoA  (cytosol)
   Genes: lpn:lpg0535 or lpu:LPE509_02680

Genes: aei:AOY20_13440, lpn:lpg0535, lpu:LPE509_02680

Subsystem: C5-Branched dibasic acid metabolism